AGORA 1.03 Eggerthia catenaformis OT 569 = DSM 20559: Fructose and mannose metabolism
Organism: Eggerthia catenaformis OT 569 = DSM 20559
9 reactions and 10 genes.

1. D-Fructose 1-Phosphate D-Glyceraldehyde-3-Phosphate-Lyase, EC 4.1.2.13
   D-Fructose 1-phosphate <=> Dihydroxyacetone phosphate + D-Glyceraldehyde  (cytosol)
   Genes: g.32469.CDS.1484

2. Triokinase, EC 2.7.1.28
   ATP + D-Glyceraldehyde => ADP + Glyceraldehyde 3-phosphate + H+  (cytosol)
   Genes: g.32469.CDS.1424

3. Fucokinase, EC 2.7.1.52
   ATP + L-fucose => ADP + L-Fucose 1-phosphate + H+  (cytosol)
   Genes: g.32469.CDS.1443

4. Hexokinase (D-Mannose:ATP), EC 2.7.1.1, 2.7.1.7
   ATP + D-Mannose => ADP + H+ + D-Mannose 6-phosphate  (cytosol)

5. Mannose-6-Phosphate Isomerase, EC 5.3.1.8
   D-Mannose 6-phosphate <=> D-Fructose 6-phosphate  (cytosol)
   Genes: g.32469.CDS.947 or g.32469.CDS.832

6. UTP:D-Fructose-6-Phosphate 1-Phosphotransferase
   D-Fructose 6-phosphate + UTP => D-Fructose 1,6-bisphosphate + H+ + UDP  (cytosol)
   Genes: g.32469.CDS.750

7. Phosphomannomutase, EC 5.4.2.8
   D-Mannose 1-phosphate <=> D-Mannose 6-phosphate  (cytosol)
   Genes: g.32469.CDS.1023

8. xylose isomerase, EC 5.3.1.5
   D-glucose <=> D-Fructose  (cytosol)
   Genes: g.32469.CDS.1829

9. Hexokinase (D-Fructose:ATP), EC 2.7.1.1, 2.7.1.4
   ATP + D-Fructose => ADP + D-Fructose 6-phosphate + H+  (cytosol)
   Genes: g.32469.CDS.1190 or g.32469.CDS.1717